Pentose and glucuronate interconversions in Salmonella enterica subsp enterica serovar Newport str CVM 35188
Subsystem of AGORA2 Salmonella enterica subsp enterica serovar Newport str CVM 35188, a genome-scale metabolic model of Salmonella enterica subsp enterica serovar Newport str CVM 35188, version 2.01. It holds 31 reactions and 53 genes.

reaction | equation | compartment | EC | gene rule | PMID
2-dehydro-3-deoxy-D-pentonate aldolase | 2-Dehydro-3-deoxy-L-pentonate <-> glycolaldehyde + Pyruvate | cytosol | - | WP_001198742.1 | -
2-Dehydro-3-deoxy-D-fuconate glycolaldehyde | 2-Dehydro-3-deoxy-D-fuconate <-> (R)-lactaldehyde + Pyruvate | cytosol | - | WP_001198742.1 | -
lacaldehyde reductase (R-propane-1,2-diol forming) | H+ + (R)-lactaldehyde + NADH <-> (R)-propane-1,2-diol + NAD+ | cytosol | 1.1.1.77 | WP_000009256.1 or SEEN188_RS26650 or WP_000013570.1 | -
Lacaldehyde reductase (R-propane-1,2-diol forming), NADPH | H+ + (R)-lactaldehyde + NADPH <-> (R)-propane-1,2-diol + NADP+ | cytosol | 1.1.1.21 | SEEN188_RS25205 | -
arabinose-5-phosphate isomerase | D-ribulose 5-phosphate(2-) <-> D-Arabinose 5-phosphate | cytosol | 5.3.1.13 | SEEN188_RS24050 or (SEEN188_RS45805 or SEEN188_RS26425) | -
ATP:D-arabinose 5-phosphotransferase | D-Arabinose + ATP <-> ADP + D-Arabinose 5-phosphate + H+ | cytosol | - | SEEN188_RS43655 | -
altronate hydrolase | D-Altronate -> 2-Dehydro-3-deoxy-D-gluconate + H2O | cytosol | 4.2.1.7 | SEEN188_RS38510 | -
2-dehydro-3-deoxygluconokinase | 2-Dehydro-3-deoxy-D-gluconate + ATP -> 2-Dehydro-3-deoxy-D-gluconate 6-phosphate + ADP + H+ | cytosol | 2.7.1.178, 2.7.1.45 | SEEN188_RS44380 | -
2-deoxy-D-gluconate 3-dehydrogenase | 2-Dehydro-3-deoxy-D-gluconate + NAD+ <-> 2,5-Diketo-3-deoxy-D-gluconate + H+ + NADH | cytosol | - | SEEN188_RS26430 or WP_000602494.1 | -
L-arabinose isomerase | L-arabinose <-> L-Ribulose | cytosol | 5.3.1.4 | (WP_000151687.1 or SEEN188_RS30305) or (SEEN188_RS40485 or SEEN188_RS40365 or SEEN188_RS32425 or WP_001170618.1 or SEEN188_RS36280) | -
2-deoxy-D-gluconate 3-dehydrogenase | 2-Deoxy-D-gluconate + NAD+ <-> 3-Dehydro-2-deoxy-D-gluconate + H+ + NADH | cytosol | - | SEEN188_RS26430 or WP_000602494.1 | -
D ribose aldose ketose isomerase | D-ribose <-> D-ribulose | cytosol | - | SEEN188_RS37540 | -
L-Galactono-1,4-lactone:oxygen 3-oxidoreductase | L-Galactono-1,4-lactone + O2 <-> L-ascorbate + Hydrogen peroxide + H+ | cytosol | - | WP_000853982.1 | -
D-Gluconate:NAD+ 5-oxidoreductase | D-gluconate + NAD+ <-> 5-Dehydro-D-gluconate + H+ + NADH | cytosol | - | WP_000998688.1 | -
D-Galactono-1,4-lactone hydroxyacylhydrolase | gamma-D-Galactonolactone + H2O <-> D-Galactonate + H+ | cytosol | - | WP_000560527.1 | -
ATP:D-galacturonate 1-phosphotransferase | ATP + D-Galacturonate <-> ADP + D-Galacturonate 1-phosphate | cytosol | - | WP_000132082.1 | -
glucuronate isomerase (D-glucuronate) | D-glucuronate <-> D-Fructuronate | cytosol | 5.3.1.12 | SEEN188_RS25820 or WP_000190177.1 | -
Mannonate oxidoreductase | D-Mannonate + NAD+ <-> D-Fructuronate + H+ + NADH | cytosol | 1.1.1.57 | (SEEN188_RS25825 or SEEN188_RS36480 or SEEN188_RS26095 or WP_001181267.1) or (WP_000379522.1 or WP_000437128.1) | -
glucuronate isomerase (D-galacturonate) | D-Galacturonate <-> D-Tagaturonate | cytosol | 5.3.1.12 | WP_000190177.1 or SEEN188_RS25820 | -
3-keto-L-gulonate 6-phosphate decarboxylase | 3-keto-L-gulonate-6-phosphate + H+ -> CO2 + L-Xylulose 5-phosphate | cytosol | 4.1.1.85 | SEEN188_RS27075 | -
L-ribulose-5-phosphate 3-epimerase | L-Ribulose 5-phosphate <-> L-Xylulose 5-phosphate | cytosol | 5.1.3.22, 5.-.-.- | 789646.3.2983_38.peg | -
D-mannonate hydrolyase | D-Mannonate -> 2-Dehydro-3-deoxy-D-gluconate + H2O | cytosol | 4.2.1.8 | WP_000815487.1 or SEEN188_RS25830 | -
ATP:D-ribulose-5-phosphate 1-phosphotransferase | ATP + D-ribulose 5-phosphate(2-) <-> ADP + H+ + D-Ribulose 1,5-bisphosphate | cytosol | 2.7.1.19 | WP_001274690.1 or SEEN188_RS27965 | -
L-ribulose-phosphate 4-epimerase | L-Ribulose 5-phosphate <-> D-xylulose 5-phosphate(2-) | cytosol | 5.1.3.4 | SEEN188_RS30300 or WP_001170769.1 or WP_000893168.1 or WP_000888684.1 | -
Rhamnulokinase | ATP + L-xylulose <-> ADP + H+ + L-Xylulose 1-phosphate | cytosol | 2.7.1.5 | WP_000143970.1 or SEEN188_RS32545 | -
UDP galactose:undecaprenyl-phosphate galactose phosphotransferase | Undecaprenyl phosphate + UDP-D-galactose(2-) <-> alpha-D-Galactosyl-diphosphoundecaprenol + UMP | cytosol | - | SEEN188_RS40355 | -
UDP-glucose 4,6-hydro-lyase (UDP-4-dehydro-6-deoxy-D-glucose-forming) | UDPglucose <-> H2O + UDP-4-dehydro-6-deoxy-D-glucose | cytosol | - | SEEN188_RS25830 or WP_000815487.1 | -
UDPglucoseNAD+ oxidoreductase | H2O + 2 NAD+ + UDPglucose <-> 3 H+ + 2 NADH + UDP-D-glucuronate | cytosol | 1.1.1.22 | SEEN188_RS40345 or WP_000704825.1 | -
xylose isomerase | aldehydo-D-xylose <-> D-xylulose | cytosol | 5.3.1.5 | (SEEN188_RS44635 or WP_001149561.1) or (WP_000790042.1 or SEEN188_RS45395) | -
3-Dehydro-L-gulonate:NAD+ 2-oxidoreductase | 3-dehydro-L-gulonate + NADP+ <-> (4R,5S)-4,5,6-trihydroxy-2,3-dioxohexanoate + H+ + NADPH | cytosol | 1.1.1.130 | SEEN188_RS44665 or SEEN188_RS44665 | -
2,3 dioxo-L-gulonate reductase | (4R,5S)-4,5,6-trihydroxy-2,3-dioxohexanoate + H+ + NADH -> 3-dehydro-L-gulonate + NAD+ | cytosol | 1.1.1.- | SEEN188_RS44665 or SEEN188_RS44665 | -

Genes: WP_001198742.1, SEEN188_RS44665, SEEN188_RS24050, SEEN188_RS45805, SEEN188_RS26425, SEEN188_RS38510, SEEN188_RS43655, WP_000151687.1, SEEN188_RS30305, SEEN188_RS40485, SEEN188_RS40365, SEEN188_RS32425, WP_001170618.1, SEEN188_RS36280, SEEN188_RS44380, SEEN188_RS26430, WP_000602494.1, SEEN188_RS37540, WP_000853982.1, WP_000998688.1, WP_000560527.1, WP_000132082.1, SEEN188_RS25820, WP_000190177.1, SEEN188_RS27075, WP_000009256.1, SEEN188_RS26650, WP_000013570.1, SEEN188_RS25205, SEEN188_RS25825, SEEN188_RS36480, SEEN188_RS26095, WP_001181267.1, WP_000379522.1, WP_000437128.1, WP_000815487.1, SEEN188_RS25830, WP_001274690.1, SEEN188_RS27965, 789646.3.2983_38.peg, SEEN188_RS30300, WP_001170769.1, WP_000893168.1, WP_000888684.1, WP_000143970.1, SEEN188_RS32545, SEEN188_RS40355, SEEN188_RS40345, WP_000704825.1, SEEN188_RS44635, WP_001149561.1, WP_000790042.1, SEEN188_RS45395